Experimental tye|Heme and Siroheme Biosynthesis in an organism or community that the file does not name
Subsystem of MEintmetabat1091Balanced (celawson87/reverseEcology), a genome-scale metabolic model of an organism or community that the file does not name. It holds 7 reactions and 7 genes.

1. Uroporphyrinogen I carboxy-lyase (rxn03384), EC 4.1.1.37
   4 H+ + UroporphyrinogenI <=> 4 CO2 + CoproporphyrinogenI  (cytoplasm)
   Genes: kb|g.236095.CDS.1659

2. (S)-4-Amino-5-oxopentanoate 4,5-aminomutase (rxn01629), EC 5.4.3.8
   5-Aminolevulinate <=> L-Glutamate1-semialdehyde  (cytoplasm)
   Genes: kb|g.236095.CDS.1170 or kb|g.236095.CDS.412

3. L-glutamate-semialdehyde: NADP+ (rxn06591), EC 1.2.1.70
   H+ + NADPH + L-Glutamyl-tRNA-Glu <=> NADP + L-Glutamate1-semialdehyde + tRNA-Glu  (cytoplasm)
   Genes: kb|g.236095.CDS.416

4. Uroporphyrinogen-III carboxy-lyase (rxn02288), EC 4.1.1.37
   4 H+ + UroporphyrinogenIII <=> 4 CO2 + CoproporphyrinogenIII  (cytoplasm)
   Genes: kb|g.236095.CDS.1659

5. Coproporphyrinogen:oxygen oxidoreductase(decarboxylating) (rxn02303), EC 1.3.3.3
   2 H+ + O2 + CoproporphyrinogenIII <=> 2 H2O + 2 CO2 + ProtoporphyrinogenIX  (cytoplasm)
   Genes: kb|g.236095.CDS.1136

6. Protoporphyrinogen-IX:oxygen oxidoreductase (rxn02304), EC 1.3.3.4
   3 O2 + 2 ProtoporphyrinogenIX <=> 6 H2O + 2 Protoporphyrin  (cytoplasm)
   Genes: kb|g.236095.CDS.1657

7. Porphobilinogen ammonia-lyase (polymerizing) (rxn00060), EC 2.5.1.61, 4.3.1.8
   H2O + 4 Porphobilinogen => 4 NH3 + Hydroxymethylbilane  (cytoplasm)
   Genes: kb|g.236095.CDS.415